Diacylglycerol O-acyltransferase 1 (gene DGAT1, UniProt O75907, HMDBP00243, locus 8q24.3); also called ACAT-related gene product 1, Diglyceride acyltransferase, Acyl-CoA retinol O-fatty-acyltransferase, ARAT, Retinol O-fatty-acyltransferase (part 79 of 114)

Organism: Homo sapiens

Pathways
De Novo Triacylglycerol Biosynthesis TG(i-21:0/17:0/i-17:0) (SMP40905); De Novo Triacylglycerol Biosynthesis TG(i-21:0/17:0/i-18:0) (SMP40906); De Novo Triacylglycerol Biosynthesis TG(i-21:0/17:0/i-19:0) (SMP40907); De Novo Triacylglycerol Biosynthesis TG(i-21:0/17:0/i-20:0) (SMP40908); De Novo Triacylglycerol Biosynthesis TG(i-21:0/17:0/i-22:0) (SMP40909); De Novo Triacylglycerol Biosynthesis TG(i-21:0/17:0/i-24:0) (SMP40910); De Novo Triacylglycerol Biosynthesis TG(i-21:0/18:0/10:0) (SMP40911); De Novo Triacylglycerol Biosynthesis TG(i-21:0/18:0/12:0) (SMP40912); De Novo Triacylglycerol Biosynthesis TG(i-21:0/18:0/13:0) (SMP40913); De Novo Triacylglycerol Biosynthesis TG(i-21:0/18:0/14:0) (SMP40914); De Novo Triacylglycerol Biosynthesis TG(i-21:0/18:0/15:0) (SMP40915); De Novo Triacylglycerol Biosynthesis TG(i-21:0/18:0/16:0) (SMP40916); De Novo Triacylglycerol Biosynthesis TG(i-21:0/18:0/17:0) (SMP40917); De Novo Triacylglycerol Biosynthesis TG(i-21:0/18:0/18:0) (SMP40918); De Novo Triacylglycerol Biosynthesis TG(i-21:0/18:0/19:0) (SMP40919); De Novo Triacylglycerol Biosynthesis TG(i-21:0/18:0/20:0) (SMP40920); De Novo Triacylglycerol Biosynthesis TG(i-21:0/18:0/21:0) (SMP40921); De Novo Triacylglycerol Biosynthesis TG(i-21:0/18:0/22:0) (SMP40922); De Novo Triacylglycerol Biosynthesis TG(i-21:0/18:0/8:0) (SMP40923); De Novo Triacylglycerol Biosynthesis TG(i-21:0/18:0/a-13:0) (SMP40924); De Novo Triacylglycerol Biosynthesis TG(i-21:0/18:0/a-15:0) (SMP40925); De Novo Triacylglycerol Biosynthesis TG(i-21:0/18:0/a-17:0) (SMP40926); De Novo Triacylglycerol Biosynthesis TG(i-21:0/18:0/a-21:0) (SMP40927); De Novo Triacylglycerol Biosynthesis TG(i-21:0/18:0/a-25:0) (SMP40928); De Novo Triacylglycerol Biosynthesis TG(i-21:0/18:0/i-12:0) (SMP40929); De Novo Triacylglycerol Biosynthesis TG(i-21:0/18:0/i-13:0) (SMP40930); De Novo Triacylglycerol Biosynthesis TG(i-21:0/18:0/i-14:0) (SMP40931); De Novo Triacylglycerol Biosynthesis TG(i-21:0/18:0/i-15:0) (SMP40932); De Novo Triacylglycerol Biosynthesis TG(i-21:0/18:0/i-16:0) (SMP40933); De Novo Triacylglycerol Biosynthesis TG(i-21:0/18:0/i-17:0) (SMP40934); De Novo Triacylglycerol Biosynthesis TG(i-21:0/18:0/i-18:0) (SMP40935); De Novo Triacylglycerol Biosynthesis TG(i-21:0/18:0/i-19:0) (SMP40936); De Novo Triacylglycerol Biosynthesis TG(i-21:0/18:0/i-20:0) (SMP40937); De Novo Triacylglycerol Biosynthesis TG(i-21:0/18:0/i-22:0) (SMP40938); De Novo Triacylglycerol Biosynthesis TG(i-21:0/18:0/i-24:0) (SMP40939); De Novo Triacylglycerol Biosynthesis TG(i-21:0/19:0/10:0) (SMP40940); De Novo Triacylglycerol Biosynthesis TG(i-21:0/19:0/12:0) (SMP40941); De Novo Triacylglycerol Biosynthesis TG(i-21:0/19:0/13:0) (SMP40942); De Novo Triacylglycerol Biosynthesis TG(i-21:0/19:0/14:0) (SMP40943); De Novo Triacylglycerol Biosynthesis TG(i-21:0/19:0/15:0) (SMP40944); De Novo Triacylglycerol Biosynthesis TG(i-21:0/19:0/16:0) (SMP40945); De Novo Triacylglycerol Biosynthesis TG(i-21:0/19:0/17:0) (SMP40946); De Novo Triacylglycerol Biosynthesis TG(i-21:0/19:0/18:0) (SMP40947); De Novo Triacylglycerol Biosynthesis TG(i-21:0/19:0/19:0) (SMP40948); De Novo Triacylglycerol Biosynthesis TG(i-21:0/19:0/20:0) (SMP40949); De Novo Triacylglycerol Biosynthesis TG(i-21:0/19:0/21:0) (SMP40950); De Novo Triacylglycerol Biosynthesis TG(i-21:0/19:0/22:0) (SMP40951); De Novo Triacylglycerol Biosynthesis TG(i-21:0/19:0/8:0) (SMP40952); De Novo Triacylglycerol Biosynthesis TG(i-21:0/19:0/a-13:0) (SMP40953); De Novo Triacylglycerol Biosynthesis TG(i-21:0/19:0/a-15:0) (SMP40954); De Novo Triacylglycerol Biosynthesis TG(i-21:0/19:0/a-17:0) (SMP40955); De Novo Triacylglycerol Biosynthesis TG(i-21:0/19:0/a-21:0) (SMP40956); De Novo Triacylglycerol Biosynthesis TG(i-21:0/19:0/a-25:0) (SMP40957); De Novo Triacylglycerol Biosynthesis TG(i-21:0/19:0/i-12:0) (SMP40958); De Novo Triacylglycerol Biosynthesis TG(i-21:0/19:0/i-13:0) (SMP40959); De Novo Triacylglycerol Biosynthesis TG(i-21:0/19:0/i-14:0) (SMP40960); De Novo Triacylglycerol Biosynthesis TG(i-21:0/19:0/i-15:0) (SMP40961); De Novo Triacylglycerol Biosynthesis TG(i-21:0/19:0/i-16:0) (SMP40962); De Novo Triacylglycerol Biosynthesis TG(i-21:0/19:0/i-17:0) (SMP40963); De Novo Triacylglycerol Biosynthesis TG(i-21:0/19:0/i-18:0) (SMP40964); De Novo Triacylglycerol Biosynthesis TG(i-21:0/19:0/i-19:0) (SMP40965); De Novo Triacylglycerol Biosynthesis TG(i-21:0/19:0/i-20:0) (SMP40966); De Novo Triacylglycerol Biosynthesis TG(i-21:0/19:0/i-22:0) (SMP40967); De Novo Triacylglycerol Biosynthesis TG(i-21:0/19:0/i-24:0) (SMP40968); De Novo Triacylglycerol Biosynthesis TG(i-21:0/20:0/10:0) (SMP40969); De Novo Triacylglycerol Biosynthesis TG(i-21:0/20:0/12:0) (SMP40970); De Novo Triacylglycerol Biosynthesis TG(i-21:0/20:0/13:0) (SMP40971); De Novo Triacylglycerol Biosynthesis TG(i-21:0/20:0/14:0) (SMP40972); De Novo Triacylglycerol Biosynthesis TG(i-21:0/20:0/15:0) (SMP40973); De Novo Triacylglycerol Biosynthesis TG(i-21:0/20:0/16:0) (SMP40974); De Novo Triacylglycerol Biosynthesis TG(i-21:0/20:0/17:0) (SMP40975); De Novo Triacylglycerol Biosynthesis TG(i-21:0/20:0/18:0) (SMP40976); De Novo Triacylglycerol Biosynthesis TG(i-21:0/20:0/19:0) (SMP40977); De Novo Triacylglycerol Biosynthesis TG(i-21:0/20:0/20:0) (SMP40978); De Novo Triacylglycerol Biosynthesis TG(i-21:0/20:0/21:0) (SMP40979); De Novo Triacylglycerol Biosynthesis TG(i-21:0/20:0/22:0) (SMP40980); De Novo Triacylglycerol Biosynthesis TG(i-21:0/20:0/8:0) (SMP40981); De Novo Triacylglycerol Biosynthesis TG(i-21:0/20:0/a-13:0) (SMP40982); De Novo Triacylglycerol Biosynthesis TG(i-21:0/20:0/a-15:0) (SMP40983); De Novo Triacylglycerol Biosynthesis TG(i-21:0/20:0/a-17:0) (SMP40984); De Novo Triacylglycerol Biosynthesis TG(i-21:0/20:0/a-21:0) (SMP40985); De Novo Triacylglycerol Biosynthesis TG(i-21:0/20:0/a-25:0) (SMP40986); De Novo Triacylglycerol Biosynthesis TG(i-21:0/20:0/i-12:0) (SMP40987); De Novo Triacylglycerol Biosynthesis TG(i-21:0/20:0/i-13:0) (SMP40988); De Novo Triacylglycerol Biosynthesis TG(i-21:0/20:0/i-14:0) (SMP40989); De Novo Triacylglycerol Biosynthesis TG(i-21:0/20:0/i-15:0) (SMP40990); De Novo Triacylglycerol Biosynthesis TG(i-21:0/20:0/i-16:0) (SMP40991); De Novo Triacylglycerol Biosynthesis TG(i-21:0/20:0/i-17:0) (SMP40992); De Novo Triacylglycerol Biosynthesis TG(i-21:0/20:0/i-18:0) (SMP40993); De Novo Triacylglycerol Biosynthesis TG(i-21:0/20:0/i-19:0) (SMP40994); De Novo Triacylglycerol Biosynthesis TG(i-21:0/20:0/i-20:0) (SMP40995); De Novo Triacylglycerol Biosynthesis TG(i-21:0/20:0/i-22:0) (SMP40996); De Novo Triacylglycerol Biosynthesis TG(i-21:0/20:0/i-24:0) (SMP40997); De Novo Triacylglycerol Biosynthesis TG(i-21:0/21:0/10:0) (SMP40998); De Novo Triacylglycerol Biosynthesis TG(i-21:0/21:0/12:0) (SMP40999); De Novo Triacylglycerol Biosynthesis TG(i-21:0/21:0/13:0) (SMP41000); De Novo Triacylglycerol Biosynthesis TG(i-21:0/21:0/14:0) (SMP41001); De Novo Triacylglycerol Biosynthesis TG(i-21:0/21:0/15:0) (SMP41002); De Novo Triacylglycerol Biosynthesis TG(i-21:0/21:0/16:0) (SMP41003); De Novo Triacylglycerol Biosynthesis TG(i-21:0/21:0/17:0) (SMP41004); De Novo Triacylglycerol Biosynthesis TG(i-21:0/21:0/18:0) (SMP41005); De Novo Triacylglycerol Biosynthesis TG(i-21:0/21:0/19:0) (SMP41006); De Novo Triacylglycerol Biosynthesis TG(i-21:0/21:0/20:0) (SMP41007); De Novo Triacylglycerol Biosynthesis TG(i-21:0/21:0/21:0) (SMP41008); De Novo Triacylglycerol Biosynthesis TG(i-21:0/21:0/22:0) (SMP41009); De Novo Triacylglycerol Biosynthesis TG(i-21:0/21:0/8:0) (SMP41010); De Novo Triacylglycerol Biosynthesis TG(i-21:0/21:0/a-13:0) (SMP41011); De Novo Triacylglycerol Biosynthesis TG(i-21:0/21:0/a-15:0) (SMP41012); De Novo Triacylglycerol Biosynthesis TG(i-21:0/21:0/a-17:0) (SMP41013); De Novo Triacylglycerol Biosynthesis TG(i-21:0/21:0/a-21:0) (SMP41014); De Novo Triacylglycerol Biosynthesis TG(i-21:0/21:0/a-25:0) (SMP41015); De Novo Triacylglycerol Biosynthesis TG(i-21:0/21:0/i-12:0) (SMP41016); De Novo Triacylglycerol Biosynthesis TG(i-21:0/21:0/i-13:0) (SMP41017); De Novo Triacylglycerol Biosynthesis TG(i-21:0/21:0/i-14:0) (SMP41018); De Novo Triacylglycerol Biosynthesis TG(i-21:0/21:0/i-15:0) (SMP41019); De Novo Triacylglycerol Biosynthesis TG(i-21:0/21:0/i-16:0) (SMP41020); De Novo Triacylglycerol Biosynthesis TG(i-21:0/21:0/i-17:0) (SMP41021); De Novo Triacylglycerol Biosynthesis TG(i-21:0/21:0/i-18:0) (SMP41022); De Novo Triacylglycerol Biosynthesis TG(i-21:0/21:0/i-19:0) (SMP41023); De Novo Triacylglycerol Biosynthesis TG(i-21:0/21:0/i-20:0) (SMP41024); De Novo Triacylglycerol Biosynthesis TG(i-21:0/21:0/i-22:0) (SMP41025); De Novo Triacylglycerol Biosynthesis TG(i-21:0/21:0/i-24:0) (SMP41026); De Novo Triacylglycerol Biosynthesis TG(i-21:0/22:0/10:0) (SMP41027); De Novo Triacylglycerol Biosynthesis TG(i-21:0/22:0/12:0) (SMP41028); De Novo Triacylglycerol Biosynthesis TG(i-21:0/22:0/13:0) (SMP41029); De Novo Triacylglycerol Biosynthesis TG(i-21:0/22:0/14:0) (SMP41030); De Novo Triacylglycerol Biosynthesis TG(i-21:0/22:0/15:0) (SMP41031); De Novo Triacylglycerol Biosynthesis TG(i-21:0/22:0/16:0) (SMP41032); De Novo Triacylglycerol Biosynthesis TG(i-21:0/22:0/17:0) (SMP41033); De Novo Triacylglycerol Biosynthesis TG(i-21:0/22:0/18:0) (SMP41034); De Novo Triacylglycerol Biosynthesis TG(i-21:0/22:0/19:0) (SMP41035); De Novo Triacylglycerol Biosynthesis TG(i-21:0/22:0/20:0) (SMP41036); De Novo Triacylglycerol Biosynthesis TG(i-21:0/22:0/21:0) (SMP41037); De Novo Triacylglycerol Biosynthesis TG(i-21:0/22:0/22:0) (SMP41038); De Novo Triacylglycerol Biosynthesis TG(i-21:0/22:0/8:0) (SMP41039); De Novo Triacylglycerol Biosynthesis TG(i-21:0/22:0/a-13:0) (SMP41040); De Novo Triacylglycerol Biosynthesis TG(i-21:0/22:0/a-15:0) (SMP41041); De Novo Triacylglycerol Biosynthesis TG(i-21:0/22:0/a-17:0) (SMP41042); De Novo Triacylglycerol Biosynthesis TG(i-21:0/22:0/a-21:0) (SMP41043); De Novo Triacylglycerol Biosynthesis TG(i-21:0/22:0/a-25:0) (SMP41044); De Novo Triacylglycerol Biosynthesis TG(i-21:0/22:0/i-12:0) (SMP41045); De Novo Triacylglycerol Biosynthesis TG(i-21:0/22:0/i-13:0) (SMP41046); De Novo Triacylglycerol Biosynthesis TG(i-21:0/22:0/i-14:0) (SMP41047); De Novo Triacylglycerol Biosynthesis TG(i-21:0/22:0/i-15:0) (SMP41048); De Novo Triacylglycerol Biosynthesis TG(i-21:0/22:0/i-16:0) (SMP41049); De Novo Triacylglycerol Biosynthesis TG(i-21:0/22:0/i-17:0) (SMP41050); De Novo Triacylglycerol Biosynthesis TG(i-21:0/22:0/i-18:0) (SMP41051); De Novo Triacylglycerol Biosynthesis TG(i-21:0/22:0/i-19:0) (SMP41052); De Novo Triacylglycerol Biosynthesis TG(i-21:0/22:0/i-20:0) (SMP41053); De Novo Triacylglycerol Biosynthesis TG(i-21:0/22:0/i-22:0) (SMP41054); De Novo Triacylglycerol Biosynthesis TG(i-21:0/22:0/i-24:0) (SMP41055); De Novo Triacylglycerol Biosynthesis TG(i-21:0/8:0/10:0) (SMP41056); De Novo Triacylglycerol Biosynthesis TG(i-21:0/8:0/12:0) (SMP41057); De Novo Triacylglycerol Biosynthesis TG(i-21:0/8:0/13:0) (SMP41058); De Novo Triacylglycerol Biosynthesis TG(i-21:0/8:0/14:0) (SMP41059); De Novo Triacylglycerol Biosynthesis TG(i-21:0/8:0/15:0) (SMP41060); De Novo Triacylglycerol Biosynthesis TG(i-21:0/8:0/16:0) (SMP41061); De Novo Triacylglycerol Biosynthesis TG(i-21:0/8:0/17:0) (SMP41062); De Novo Triacylglycerol Biosynthesis TG(i-21:0/8:0/18:0) (SMP41063); De Novo Triacylglycerol Biosynthesis TG(i-21:0/8:0/19:0) (SMP41064); De Novo Triacylglycerol Biosynthesis TG(i-21:0/8:0/20:0) (SMP41065); De Novo Triacylglycerol Biosynthesis TG(i-21:0/8:0/21:0) (SMP41066); De Novo Triacylglycerol Biosynthesis TG(i-21:0/8:0/22:0) (SMP41067); De Novo Triacylglycerol Biosynthesis TG(i-21:0/8:0/8:0) (SMP41068); De Novo Triacylglycerol Biosynthesis TG(i-21:0/8:0/a-13:0) (SMP41069); De Novo Triacylglycerol Biosynthesis TG(i-21:0/8:0/a-15:0) (SMP41070); De Novo Triacylglycerol Biosynthesis TG(i-21:0/8:0/a-17:0) (SMP41071); De Novo Triacylglycerol Biosynthesis TG(i-21:0/8:0/a-21:0) (SMP41072); De Novo Triacylglycerol Biosynthesis TG(i-21:0/8:0/a-25:0) (SMP41073); De Novo Triacylglycerol Biosynthesis TG(i-21:0/8:0/i-12:0) (SMP41074); De Novo Triacylglycerol Biosynthesis TG(i-21:0/8:0/i-13:0) (SMP41075); De Novo Triacylglycerol Biosynthesis TG(i-21:0/8:0/i-14:0) (SMP41076); De Novo Triacylglycerol Biosynthesis TG(i-21:0/8:0/i-15:0) (SMP41077); De Novo Triacylglycerol Biosynthesis TG(i-21:0/8:0/i-16:0) (SMP41078); De Novo Triacylglycerol Biosynthesis TG(i-21:0/8:0/i-17:0) (SMP41079); De Novo Triacylglycerol Biosynthesis TG(i-21:0/8:0/i-18:0) (SMP41080); De Novo Triacylglycerol Biosynthesis TG(i-21:0/8:0/i-19:0) (SMP41081); De Novo Triacylglycerol Biosynthesis TG(i-21:0/8:0/i-20:0) (SMP41082); De Novo Triacylglycerol Biosynthesis TG(i-21:0/8:0/i-22:0) (SMP41083); De Novo Triacylglycerol Biosynthesis TG(i-21:0/8:0/i-24:0) (SMP41084); De Novo Triacylglycerol Biosynthesis TG(i-21:0/a-13:0/10:0) (SMP41085); De Novo Triacylglycerol Biosynthesis TG(i-21:0/a-13:0/12:0) (SMP41086); De Novo Triacylglycerol Biosynthesis TG(i-21:0/a-13:0/13:0) (SMP41087); De Novo Triacylglycerol Biosynthesis TG(i-21:0/a-13:0/14:0) (SMP41088); De Novo Triacylglycerol Biosynthesis TG(i-21:0/a-13:0/15:0) (SMP41089); De Novo Triacylglycerol Biosynthesis TG(i-21:0/a-13:0/16:0) (SMP41090); De Novo Triacylglycerol Biosynthesis TG(i-21:0/a-13:0/17:0) (SMP41091); De Novo Triacylglycerol Biosynthesis TG(i-21:0/a-13:0/18:0) (SMP41092); De Novo Triacylglycerol Biosynthesis TG(i-21:0/a-13:0/19:0) (SMP41093); De Novo Triacylglycerol Biosynthesis TG(i-21:0/a-13:0/20:0) (SMP41094); De Novo Triacylglycerol Biosynthesis TG(i-21:0/a-13:0/21:0) (SMP41095); De Novo Triacylglycerol Biosynthesis TG(i-21:0/a-13:0/22:0) (SMP41096); De Novo Triacylglycerol Biosynthesis TG(i-21:0/a-13:0/8:0) (SMP41097); De Novo Triacylglycerol Biosynthesis TG(i-21:0/a-13:0/a-13:0) (SMP41098); De Novo Triacylglycerol Biosynthesis TG(i-21:0/a-13:0/a-15:0) (SMP41099); De Novo Triacylglycerol Biosynthesis TG(i-21:0/a-13:0/a-17:0) (SMP41100); De Novo Triacylglycerol Biosynthesis TG(i-21:0/a-13:0/a-21:0) (SMP41101); De Novo Triacylglycerol Biosynthesis TG(i-21:0/a-13:0/a-25:0) (SMP41102); De Novo Triacylglycerol Biosynthesis TG(i-21:0/a-13:0/i-12:0) (SMP41103); De Novo Triacylglycerol Biosynthesis TG(i-21:0/a-13:0/i-13:0) (SMP41104); De Novo Triacylglycerol Biosynthesis TG(i-21:0/a-13:0/i-14:0) (SMP41105); De Novo Triacylglycerol Biosynthesis TG(i-21:0/a-13:0/i-15:0) (SMP41106); De Novo Triacylglycerol Biosynthesis TG(i-21:0/a-13:0/i-16:0) (SMP41107); De Novo Triacylglycerol Biosynthesis TG(i-21:0/a-13:0/i-17:0) (SMP41108); De Novo Triacylglycerol Biosynthesis TG(i-21:0/a-13:0/i-18:0) (SMP41109); De Novo Triacylglycerol Biosynthesis TG(i-21:0/a-13:0/i-19:0) (SMP41110); De Novo Triacylglycerol Biosynthesis TG(i-21:0/a-13:0/i-20:0) (SMP41111); De Novo Triacylglycerol Biosynthesis TG(i-21:0/a-13:0/i-22:0) (SMP41112); De Novo Triacylglycerol Biosynthesis TG(i-21:0/a-13:0/i-24:0) (SMP41113); De Novo Triacylglycerol Biosynthesis TG(i-21:0/a-15:0/10:0) (SMP41114); De Novo Triacylglycerol Biosynthesis TG(i-21:0/a-15:0/12:0) (SMP41115); De Novo Triacylglycerol Biosynthesis TG(i-21:0/a-15:0/13:0) (SMP41116); De Novo Triacylglycerol Biosynthesis TG(i-21:0/a-15:0/14:0) (SMP41117); De Novo Triacylglycerol Biosynthesis TG(i-21:0/a-15:0/15:0) (SMP41118); De Novo Triacylglycerol Biosynthesis TG(i-21:0/a-15:0/16:0) (SMP41119); De Novo Triacylglycerol Biosynthesis TG(i-21:0/a-15:0/17:0) (SMP41120); De Novo Triacylglycerol Biosynthesis TG(i-21:0/a-15:0/18:0) (SMP41121); De Novo Triacylglycerol Biosynthesis TG(i-21:0/a-15:0/19:0) (SMP41122); De Novo Triacylglycerol Biosynthesis TG(i-21:0/a-15:0/20:0) (SMP41123); De Novo Triacylglycerol Biosynthesis TG(i-21:0/a-15:0/21:0) (SMP41124); De Novo Triacylglycerol Biosynthesis TG(i-21:0/a-15:0/22:0) (SMP41125); De Novo Triacylglycerol Biosynthesis TG(i-21:0/a-15:0/8:0) (SMP41126); De Novo Triacylglycerol Biosynthesis TG(i-21:0/a-15:0/a-13:0) (SMP41127); De Novo Triacylglycerol Biosynthesis TG(i-21:0/a-15:0/a-15:0) (SMP41128); De Novo Triacylglycerol Biosynthesis TG(i-21:0/a-15:0/a-17:0) (SMP41129); De Novo Triacylglycerol Biosynthesis TG(i-21:0/a-15:0/a-21:0) (SMP41130); De Novo Triacylglycerol Biosynthesis TG(i-21:0/a-15:0/a-25:0) (SMP41131); De Novo Triacylglycerol Biosynthesis TG(i-21:0/a-15:0/i-12:0) (SMP41132); De Novo Triacylglycerol Biosynthesis TG(i-21:0/a-15:0/i-13:0) (SMP41133); De Novo Triacylglycerol Biosynthesis TG(i-21:0/a-15:0/i-14:0) (SMP41134); De Novo Triacylglycerol Biosynthesis TG(i-21:0/a-15:0/i-15:0) (SMP41135); De Novo Triacylglycerol Biosynthesis TG(i-21:0/a-15:0/i-16:0) (SMP41136); De Novo Triacylglycerol Biosynthesis TG(i-21:0/a-15:0/i-17:0) (SMP41137); De Novo Triacylglycerol Biosynthesis TG(i-21:0/a-15:0/i-18:0) (SMP41138); De Novo Triacylglycerol Biosynthesis TG(i-21:0/a-15:0/i-19:0) (SMP41139); De Novo Triacylglycerol Biosynthesis TG(i-21:0/a-15:0/i-20:0) (SMP41140); De Novo Triacylglycerol Biosynthesis TG(i-21:0/a-15:0/i-22:0) (SMP41141); De Novo Triacylglycerol Biosynthesis TG(i-21:0/a-15:0/i-24:0) (SMP41142); De Novo Triacylglycerol Biosynthesis TG(i-21:0/a-17:0/10:0) (SMP41143); De Novo Triacylglycerol Biosynthesis TG(i-21:0/a-17:0/12:0) (SMP41144); De Novo Triacylglycerol Biosynthesis TG(i-21:0/a-17:0/13:0) (SMP41145); De Novo Triacylglycerol Biosynthesis TG(i-21:0/a-17:0/14:0) (SMP41146); De Novo Triacylglycerol Biosynthesis TG(i-21:0/a-17:0/15:0) (SMP41147); De Novo Triacylglycerol Biosynthesis TG(i-21:0/a-17:0/16:0) (SMP41148); De Novo Triacylglycerol Biosynthesis TG(i-21:0/a-17:0/17:0) (SMP41149); De Novo Triacylglycerol Biosynthesis TG(i-21:0/a-17:0/18:0) (SMP41150); De Novo Triacylglycerol Biosynthesis TG(i-21:0/a-17:0/19:0) (SMP41151); De Novo Triacylglycerol Biosynthesis TG(i-21:0/a-17:0/20:0) (SMP41152); De Novo Triacylglycerol Biosynthesis TG(i-21:0/a-17:0/21:0) (SMP41153); De Novo Triacylglycerol Biosynthesis TG(i-21:0/a-17:0/22:0) (SMP41154); De Novo Triacylglycerol Biosynthesis TG(i-21:0/a-17:0/8:0) (SMP41155); De Novo Triacylglycerol Biosynthesis TG(i-21:0/a-17:0/a-13:0) (SMP41156); De Novo Triacylglycerol Biosynthesis TG(i-21:0/a-17:0/a-15:0) (SMP41157); De Novo Triacylglycerol Biosynthesis TG(i-21:0/a-17:0/a-17:0) (SMP41158); De Novo Triacylglycerol Biosynthesis TG(i-21:0/a-17:0/a-21:0) (SMP41159); De Novo Triacylglycerol Biosynthesis TG(i-21:0/a-17:0/a-25:0) (SMP41160); De Novo Triacylglycerol Biosynthesis TG(i-21:0/a-17:0/i-12:0) (SMP41161); De Novo Triacylglycerol Biosynthesis TG(i-21:0/a-17:0/i-13:0) (SMP41162); De Novo Triacylglycerol Biosynthesis TG(i-21:0/a-17:0/i-14:0) (SMP41163); De Novo Triacylglycerol Biosynthesis TG(i-21:0/a-17:0/i-15:0) (SMP41164); De Novo Triacylglycerol Biosynthesis TG(i-21:0/a-17:0/i-16:0) (SMP41165); De Novo Triacylglycerol Biosynthesis TG(i-21:0/a-17:0/i-17:0) (SMP41166); De Novo Triacylglycerol Biosynthesis TG(i-21:0/a-17:0/i-18:0) (SMP41167); De Novo Triacylglycerol Biosynthesis TG(i-21:0/a-17:0/i-19:0) (SMP41168); De Novo Triacylglycerol Biosynthesis TG(i-21:0/a-17:0/i-20:0) (SMP41169); De Novo Triacylglycerol Biosynthesis TG(i-21:0/a-17:0/i-22:0) (SMP41170); De Novo Triacylglycerol Biosynthesis TG(i-21:0/a-17:0/i-24:0) (SMP41171); De Novo Triacylglycerol Biosynthesis TG(i-21:0/a-21:0/10:0) (SMP41172); De Novo Triacylglycerol Biosynthesis TG(i-21:0/a-21:0/12:0) (SMP41173); De Novo Triacylglycerol Biosynthesis TG(i-21:0/a-21:0/13:0) (SMP41174); De Novo Triacylglycerol Biosynthesis TG(i-21:0/a-21:0/14:0) (SMP41175); De Novo Triacylglycerol Biosynthesis TG(i-21:0/a-21:0/15:0) (SMP41176); De Novo Triacylglycerol Biosynthesis TG(i-21:0/a-21:0/16:0) (SMP41177); De Novo Triacylglycerol Biosynthesis TG(i-21:0/a-21:0/17:0) (SMP41178); De Novo Triacylglycerol Biosynthesis TG(i-21:0/a-21:0/18:0) (SMP41179); De Novo Triacylglycerol Biosynthesis TG(i-21:0/a-21:0/19:0) (SMP41180); De Novo Triacylglycerol Biosynthesis TG(i-21:0/a-21:0/20:0) (SMP41181); De Novo Triacylglycerol Biosynthesis TG(i-21:0/a-21:0/21:0) (SMP41182); De Novo Triacylglycerol Biosynthesis TG(i-21:0/a-21:0/22:0) (SMP41183); De Novo Triacylglycerol Biosynthesis TG(i-21:0/a-21:0/8:0) (SMP41184); De Novo Triacylglycerol Biosynthesis TG(i-21:0/a-21:0/a-13:0) (SMP41185); De Novo Triacylglycerol Biosynthesis TG(i-21:0/a-21:0/a-15:0) (SMP41186); De Novo Triacylglycerol Biosynthesis TG(i-21:0/a-21:0/a-17:0) (SMP41187); De Novo Triacylglycerol Biosynthesis TG(i-21:0/a-21:0/a-21:0) (SMP41188); De Novo Triacylglycerol Biosynthesis TG(i-21:0/a-21:0/a-25:0) (SMP41189); De Novo Triacylglycerol Biosynthesis TG(i-21:0/a-21:0/i-12:0) (SMP41190); De Novo Triacylglycerol Biosynthesis TG(i-21:0/a-21:0/i-13:0) (SMP41191); De Novo Triacylglycerol Biosynthesis TG(i-21:0/a-21:0/i-14:0) (SMP41192); De Novo Triacylglycerol Biosynthesis TG(i-21:0/a-21:0/i-15:0) (SMP41193); De Novo Triacylglycerol Biosynthesis TG(i-21:0/a-21:0/i-16:0) (SMP41194); De Novo Triacylglycerol Biosynthesis TG(i-21:0/a-21:0/i-17:0) (SMP41195); De Novo Triacylglycerol Biosynthesis TG(i-21:0/a-21:0/i-18:0) (SMP41196); De Novo Triacylglycerol Biosynthesis TG(i-21:0/a-21:0/i-19:0) (SMP41197); De Novo Triacylglycerol Biosynthesis TG(i-21:0/a-21:0/i-20:0) (SMP41198); De Novo Triacylglycerol Biosynthesis TG(i-21:0/a-21:0/i-22:0) (SMP41199); De Novo Triacylglycerol Biosynthesis TG(i-21:0/a-21:0/i-24:0) (SMP41200); De Novo Triacylglycerol Biosynthesis TG(i-21:0/a-25:0/10:0) (SMP41201); De Novo Triacylglycerol Biosynthesis TG(i-21:0/a-25:0/12:0) (SMP41202); De Novo Triacylglycerol Biosynthesis TG(i-21:0/a-25:0/13:0) (SMP41203); De Novo Triacylglycerol Biosynthesis TG(i-21:0/a-25:0/14:0) (SMP41204); De Novo Triacylglycerol Biosynthesis TG(i-21:0/a-25:0/15:0) (SMP41205); De Novo Triacylglycerol Biosynthesis TG(i-21:0/a-25:0/16:0) (SMP41206); De Novo Triacylglycerol Biosynthesis TG(i-21:0/a-25:0/17:0) (SMP41207); De Novo Triacylglycerol Biosynthesis TG(i-21:0/a-25:0/18:0) (SMP41208); De Novo Triacylglycerol Biosynthesis TG(i-21:0/a-25:0/19:0) (SMP41209); De Novo Triacylglycerol Biosynthesis TG(i-21:0/a-25:0/20:0) (SMP41210); De Novo Triacylglycerol Biosynthesis TG(i-21:0/a-25:0/21:0) (SMP41211); De Novo Triacylglycerol Biosynthesis TG(i-21:0/a-25:0/22:0) (SMP41212); De Novo Triacylglycerol Biosynthesis TG(i-21:0/a-25:0/8:0) (SMP41213); De Novo Triacylglycerol Biosynthesis TG(i-21:0/a-25:0/a-13:0) (SMP41214); De Novo Triacylglycerol Biosynthesis TG(i-21:0/a-25:0/a-15:0) (SMP41215); De Novo Triacylglycerol Biosynthesis TG(i-21:0/a-25:0/a-17:0) (SMP41216); De Novo Triacylglycerol Biosynthesis TG(i-21:0/a-25:0/a-21:0) (SMP41217); De Novo Triacylglycerol Biosynthesis TG(i-21:0/a-25:0/a-25:0) (SMP41218); De Novo Triacylglycerol Biosynthesis TG(i-21:0/a-25:0/i-12:0) (SMP41219); De Novo Triacylglycerol Biosynthesis TG(i-21:0/a-25:0/i-13:0) (SMP41220); De Novo Triacylglycerol Biosynthesis TG(i-21:0/a-25:0/i-14:0) (SMP41221); De Novo Triacylglycerol Biosynthesis TG(i-21:0/a-25:0/i-15:0) (SMP41222); De Novo Triacylglycerol Biosynthesis TG(i-21:0/a-25:0/i-16:0) (SMP41223); De Novo Triacylglycerol Biosynthesis TG(i-21:0/a-25:0/i-17:0) (SMP41224)